E_coli_HM605 (behzadk/ParaGEM): Fatty Acid Metabolism
Organism: an organism or community that the file does not name
4 reactions and 5 genes.
The model file names no subsystems; reactions are grouped by the subsystem or pathway that their identifiers have in BiGG, VMH, KEGG or MetaCyc, so a group may be only a fragment of its pathway.

- ATP + 7 Coenzyme A + 6 Flavin adenine dinucleotide oxidized + 6 H2O + 6 Nicotinamide adenine dinucleotide + Tetradecanoate (n-C14:0) => 7 Acetyl-CoA + AMP + 6 Flavin adenine dinucleotide reduced + 6 H+ + 6 Nicotinamide adenine dinucleotide - reduced + Diphosphate in the cytosol. Fatty acid oxidation (tetradecanoate), encoded by EIL72584_1 and EIL74825_1 and EIL80982_1 and EIL80983_1.
- ATP + 8 Coenzyme A + 7 Flavin adenine dinucleotide oxidized + 7 H2O + Hexadecanoate (n-C16:0) + 7 Nicotinamide adenine dinucleotide => 8 Acetyl-CoA + AMP + 7 Flavin adenine dinucleotide reduced + 7 H+ + 7 Nicotinamide adenine dinucleotide - reduced + Diphosphate in the cytosol. Fatty acid oxidation (n-C16:0), encoded by EIL72584_1 and EIL74825_1 and EIL80982_1 and EIL80983_1.
- ATP + 9 Coenzyme A + 8 Flavin adenine dinucleotide oxidized + 8 H2O + 8 Nicotinamide adenine dinucleotide + Octadecanoate (n-C18:0) => 9 Acetyl-CoA + AMP + 8 Flavin adenine dinucleotide reduced + 8 H+ + 8 Nicotinamide adenine dinucleotide - reduced + Diphosphate in the cytosol. Fatty acid oxidation (octadecanoate), encoded by EIL72584_1 and EIL74825_1 and EIL80982_1 and EIL80983_1.
- H+ + Malonyl-CoA => Acetyl-CoA + CO2 in the cytosol. Malonyl-CoA Decarboxylase cytoplasmic (EC 4.1.1.9), encoded by EIL80788_1.

Genes: EIL72584_1, EIL74825_1, EIL80982_1, EIL80983_1, EIL80788_1